A KEGG organism pathway
Organism: Alteromonas macleodii ATCC 27126 (Prokaryotes > Bacteria > other Gammaproteobacteria > Alteromonas)
Derived from the reference map by orthology, which does not show that the pathway is active here.

Genes
rnc (MASE_12490): ribonuclease III [K03685; EC 3.1.26.3]
MASE_01945: oligoribonuclease [K13288; EC 3.1.-.-]

Name of this pathway: Ribosome biogenesis in eukaryotes - Alteromonas macleodii ATCC 27126
KEGG pathway amac03008
Class: Genetic Information Processing > Translation

Ribosomes are the cellular factories responsible for making proteins. In eukaryotes, ribosome biogenesis involves the production and correct assembly of four rRNAs and about 80 ribosomal proteins. It requires hundreds of factors not present in the mature particle. In the absence of these proteins, ribosome biogenesis is stalled and cell growth is terminated even under optimal growth conditions. The primary pre-rRNA transcript is assembled into the 90S pre-ribosome, which contains both 40S and 60S assembly factors. Within this complex, the pre-rRNA is cleaved. pre-60S ribosomes are subjected to several sequential processing steps in the nucleoplasm involving numerous assembly intermediates before it is exported to the cytoplasm and matured into the 60S ribosomal subunit. The pre-40S ribosome is matured to the small ribosomal subunit in the cytoplasm by cleavage.
